One subsystem of Model Exported from COBRA Toolbox (emilpaulitz/PCM), a genome-scale metabolic model of an organism or community that the file does not name: 6 reactions and 2 genes.

1. ATP:GDP phosphotransferase, EC 2.7.4.6
   Adenosine 5-triphosphate + Guanosine diphosphate + 0.00284732 prot_G01439 -> Adenosine 5-diphosphate + Guanosine triphosphate  (chloroplast)
   Genes: ATws_4_5G61690
   Rhea 27686, 27687; KEGG R00330; MetaNetX MNXR190718

2. ATP:GMP phosphotransferase (reversible), EC 2.7.4.8
   Adenosine 5-diphosphate + 2 H+, proton + Guanosine diphosphate + 0.126103 prot_Q94JM2 -> Adenosine 5-triphosphate + GMP  (chloroplast)
   Genes: At3g06200
   Rhea 20780, 20781; KEGG R00332; MetaNetX MNXR188119
   Note: Imported from aragem model, gpr from Uniprot

3. ATP:GMP phosphotransferase, EC 2.7.4.8
   Adenosine 5-triphosphate + GMP + 0.126103 prot_Q94JM2 -> Adenosine 5-diphosphate + 2 H+, proton + Guanosine diphosphate  (chloroplast)
   Genes: At3g06200
   Rhea 20780, 20781; KEGG R00332; MetaNetX MNXR188119
   Note: Imported from aragem model, gpr from Uniprot

4. IMP:NAD+ oxidoreductase, EC 1.1.1.205
   H2O, water + H+, proton + Inosine 5-Monophosphate + NAD+ + 0.447296 prot_standard -> NADH + Xanthosine 5'-phosphate  (chloroplast)
   Rhea 11708, 11709; KEGG R01130; MetaNetX MNXR188253
   Note: Evidence and GPR from Uniprot or BRENDA

5. IMP:NAD+ oxidoreductase (reversible), EC 1.1.1.205
   NADH + Xanthosine 5'-phosphate + 0.447296 prot_standard -> H2O, water + H+, proton + Inosine 5-Monophosphate + NAD+  (chloroplast)
   Rhea 11708, 11709; KEGG R01130; MetaNetX MNXR188253
   Note: Evidence and GPR from Uniprot or BRENDA

6. xanthosine-5'-phosphate:L-glutamine amido-ligase (AMP-forming), EC 6.3.5.2
   H2O, water + Adenosine 5-triphosphate + Glutamine + Xanthosine 5'-phosphate + 0.447296 prot_standard -> Adenosine 5-monophosphate + Diphosphate, Pyrophosphate + Glutamate + 2 H+, proton + GMP  (chloroplast)
   Rhea 11680, 11681; KEGG R01231; MetaNetX MNXR188149
   Note: Evidence and GPR from Uniprot or BRENDA

Genes: ATws_4_5G61690, At3g06200

Subsystem: MetaCyc:guanosine ribonucleotides de novo biosynthesis